Cysteine metabolism in Saccharomyces cerevisiae
Subsystem of Lahtvee2016 - Automatically generated model for S. cerevisiae - etoh60_3 (BioModels MODEL1511100008), a genome-scale metabolic model of Saccharomyces cerevisiae. It holds 9 reactions.

1. ADP-sulfurylase, EC 2.7.7.5
   ADP + sulfate => 5'-adenylyl sulfate + phosphate  (cytosol)

2. Adenylyl-sulfate kinase, EC 2.7.1.25
   5'-adenylyl sulfate + ATP => ADP + 3'-phospho-5'-adenylyl sulfate  (cytosol)

3. Phosphoadenosine phosphosulfate reductase, EC 1.8.4.8
   3'-phospho-5'-adenylyl sulfate + reduced thioredoxin => adenosine 3',5'-bisphosphate + sulfite + oxidized thioredoxin  (cytosol)

4. 3'(2'),5'-bisphosphate nucleotidase, EC 3.1.3.7
   adenosine 3',5'-bisphosphate + H2O => AMP + phosphate  (cytosol)

5. Sulfite reductase [NADPH] subunit beta, EC 1.8.1.2
   3 NADPH + sulfite <=> 3 NADP(+) + H2S + 3 H2O  (cytosol)

6. Putative cysteine synthase, EC 2.5.1.47
   O-acetyl-L-serine + H2S => acetate + L-cysteine  (cytosol)

7. Homoserine O-acetyltransferase, EC 2.3.1.31
   acetyl-CoA + L-homoserine <=> CoA + O-acetyl-L-homoserine  (cytosol)

8. Sulfate adenylyltransferase, EC 2.7.7.4
   ATP + sulfate => 5'-adenylyl sulfate + diphosphate  (cytosol)

9. Serine transacetylase, EC 2.3.1.30
   acetyl-CoA + L-serine => CoA + O-acetyl-L-serine  (cytosol)